oleate biosynthesis IV (anaerobic) in Isoalcanivorax pacificus
Subsystem of Alcanivorax-pacificus (paromita98/RECONSTRUCTION-OF-GENOME-SCALE-METABOLIC-MODEL), a genome-scale metabolic model of Isoalcanivorax pacificus. It holds 57 reactions and 9 genes.

reaction | equation | compartment | EC | gene rule | PMID
rxn05324_c0: Dodecanoyl-[acyl-carrier protein]:malonyl-CoA C-acyltransferase(decarboxylating, oxoacyl- and enoyl-reducing) | H+ + NADH + (2E)-Dodecenoyl-[acp] => NAD + Dodecanoyl-ACP | cytosol | 2.3.1.86 | NZ_CP004387_1_1498145_1499656 or NZ_CP004387_1_2188191_2188967 or NZ_CP004387_1_2578796_2577306 or NZ_CP004387_1_4140380_4138749 | -
rxn05345_c0: dodecanoyl-[acyl-carrier-protein]:malonyl-[acyl-carrier-protein] C-acyltransferase (decarboxylating) | H+ + Dodecanoyl-ACP + Malonyl-acyl-carrierprotein- => CO2 + 3-oxotetradecanoyl-acp + ACP | cytosol | 2.3.1.86 | NZ_CP004387_1_1498145_1499656 or NZ_CP004387_1_1880070_1881305 or NZ_CP004387_1_2578796_2577306 or NZ_CP004387_1_2795694_2796902 or NZ_CP004387_1_4140380_4138749 | -
rxn05342_c0: (3R)-3-Hydroxytetradecanoyl-[acyl-carrier-protein]:NADP+ oxidoreductase | NADP + HMA <=> H+ + NADPH + 3-oxotetradecanoyl-acp | cytosol | 2.3.1.86 | NZ_CP004387_1_1498145_1499656 or NZ_CP004387_1_1878722_1879459 or NZ_CP004387_1_2578796_2577306 or NZ_CP004387_1_4140380_4138749 | -
rxn05329_c0: (3R)-3-Hydroxybutanoyl-[acyl-carrier-protein] hydro-lyase | (R)-3-Hydroxybutanoyl-[acyl-carrier protein] => H2O + But-2-enoyl-[acyl-carrier protein] | cytosol | 4.2.1.59, 4.2.1.58, 4.2.1.60, 4.2.1.61 | NZ_CP004387_1_2736362_2735931 or NZ_CP004387_1_2795094_2795603 | -
rxn05322_c0: Butyryl-[acyl-carrier protein]:malonyl-CoA C-acyltransferase(decarboxylating, oxoacyl- and enoyl-reducing) | H+ + NADH + But-2-enoyl-[acyl-carrier protein] => NAD + Butyryl-ACP | cytosol | 2.3.1.86 | NZ_CP004387_1_1498145_1499656 or NZ_CP004387_1_2188191_2188967 or NZ_CP004387_1_2578796_2577306 or NZ_CP004387_1_4140380_4138749 | -
rxn05346_c0: butyryl-[acyl-carrier protein]:malonyl-[acyl-carrier-protein] C-acyltransferase (decarboxylating) | H+ + Butyryl-ACP + Malonyl-acyl-carrierprotein- => CO2 + 3-Oxohexanoyl-[acp] + ACP | cytosol | 2.3.1.86 | NZ_CP004387_1_1498145_1499656 or NZ_CP004387_1_1880070_1881305 or NZ_CP004387_1_2578796_2577306 or NZ_CP004387_1_2795694_2796902 or NZ_CP004387_1_4140380_4138749 | -
rxn05337_c0: (3R)-3-Hydroxyhexanoyl-[acyl-carrier-protein]:NADP+ oxidoreductase | NADP + D-3-Hydroxyhexanoyl-[acp] <=> H+ + NADPH + 3-Oxohexanoyl-[acp] | cytosol | 2.3.1.86 | NZ_CP004387_1_1498145_1499656 or NZ_CP004387_1_1878722_1879459 or NZ_CP004387_1_2578796_2577306 or NZ_CP004387_1_4140380_4138749 | -
rxn07981_c0: 3-hydroxyacyl-[acyl-carrier-protein] dehydratase (n-C4:0) | (R)-3-Hydroxyacyl-[acyl-carrier protein] <=> H2O + But-2-enoyl-[acyl-carrier protein] | cytosol | 4.2.1.59, 4.2.1.58, 4.2.1.60, 4.2.1.61 | NZ_CP004387_1_2736362_2735931 or NZ_CP004387_1_2795094_2795603 | -
rxn05330_c0: (3R)-3-Hydroxybutanoyl-[acyl-carrier-protein] hydro-lyase | D-3-Hydroxyhexanoyl-[acp] <=> H2O + (2E)-Hexenoyl-[acp] | cytosol | 2.3.1.86 | NZ_CP004387_1_1498145_1499656 or NZ_CP004387_1_2578796_2577306 or NZ_CP004387_1_2736362_2735931 or NZ_CP004387_1_2795094_2795603 or NZ_CP004387_1_4140380_4138749 | -
rxn05326_c0: Hexanoyl-[acyl-carrier protein]:malonyl-CoA C-acyltransferase(decarboxylating, oxoacyl- and enoyl-reducing) | H+ + NADH + (2E)-Hexenoyl-[acp] => NAD + Hexanoyl-ACP | cytosol | 2.3.1.86 | NZ_CP004387_1_1498145_1499656 or NZ_CP004387_1_2188191_2188967 or NZ_CP004387_1_2578796_2577306 or NZ_CP004387_1_4140380_4138749 | -
rxn05350_c0: hexanoyl-[acyl-carrier protein]:malonyl-[acyl-carrier-protein] C-acyltransferase (decarboxylating) | H+ + Hexanoyl-ACP + Malonyl-acyl-carrierprotein- => CO2 + 3-oxooctanoyl-acp + ACP | cytosol | 2.3.1.86 | NZ_CP004387_1_1498145_1499656 or NZ_CP004387_1_1880070_1881305 or NZ_CP004387_1_2578796_2577306 or NZ_CP004387_1_2795694_2796902 or NZ_CP004387_1_4140380_4138749 | -
rxn05341_c0: (3R)-3-Hydroxyoctanoyl-[acyl-carrier-protein]:NADP+ oxidoreductase | NADP + (R)-3-Hydroxyoctanoyl-[acyl-carrier protein] <=> H+ + NADPH + 3-oxooctanoyl-acp | cytosol | 2.3.1.86 | NZ_CP004387_1_1498145_1499656 or NZ_CP004387_1_1878722_1879459 or NZ_CP004387_1_2578796_2577306 or NZ_CP004387_1_4140380_4138749 | -
rxn05332_c0: (3R)-3-Hydroxypalmitoyl-[acyl-carrier-protein] hydro-lyase | R-3-hydroxypalmitoyl-acyl-carrierprotein- <=> H2O + (2E)-Hexadecenoyl-[acp] | cytosol | 2.3.1.86 | NZ_CP004387_1_1498145_1499656 or NZ_CP004387_1_2578796_2577306 or NZ_CP004387_1_2736362_2735931 or NZ_CP004387_1_2795094_2795603 or NZ_CP004387_1_4140380_4138749 | -
rxn05328_c0: Hexadecanoyl-[acyl-carrier protein]:malonyl-CoA C-acyltransferase(decarboxylating, oxoacyl- and enoyl-reducing) | H+ + NADH + (2E)-Hexadecenoyl-[acp] => NAD + hexadecanoyl-acp | cytosol | 2.3.1.86 | NZ_CP004387_1_1498145_1499656 or NZ_CP004387_1_2188191_2188967 or NZ_CP004387_1_2578796_2577306 or NZ_CP004387_1_4140380_4138749 | -
rxn08392_c0: trans hexadecenoyl-[acp] reductase | H+ + NADH + (2E)-Hexadecenoyl-[acp] => NAD + Palmitoyl-ACP | cytosol | 1.3.1.9 | NZ_CP004387_1_2188191_2188967 | -
rxn08001_c0: 3-oxoacyl-[acyl-carrier-protein] synthase (n-C18:0) | H+ + Malonyl-acyl-carrierprotein- + Palmitoyl-ACP => CO2 + ACP + 3-Oxooctadecanoyl-[acyl-carrier protein] | cytosol | 2.3.1.179, 2.3.1.41 | NZ_CP004387_1_1880070_1881305 or NZ_CP004387_1_2795694_2796902 | -
rxn07992_c0: 3-oxoacyl-[acyl-carrier-protein] reductase (n-C18:0) | H+ + NADPH + 3-Oxooctadecanoyl-[acyl-carrier protein] <=> NADP + R-3-Hydroxyoctadecanoyl-acyl-carrierprotein- | cytosol | 1.1.1.100 | NZ_CP004387_1_1878722_1879459 | -
rxn07979_c0: 3-hydroxyacyl-[acyl-carrier-protein] dehydratase (n-C18:0) | R-3-Hydroxyoctadecanoyl-acyl-carrierprotein- => H2O + trans-octadec-2-enoyl-[acyl-carrier protein] | cytosol | 4.2.1.59, 4.2.1.58, 4.2.1.60, 4.2.1.61 | NZ_CP004387_1_2736362_2735931 or NZ_CP004387_1_2795094_2795603 | -
rxn05334_c0: (3R)-3-Hydroxybutanoyl-[acyl-carrier-protein] hydro-lyase | (R)-3-Hydroxyoctanoyl-[acyl-carrier protein] => H2O + (2E)-Octenoyl-[acp] | cytosol | 2.3.1.86 | NZ_CP004387_1_1498145_1499656 or NZ_CP004387_1_2578796_2577306 or NZ_CP004387_1_2736362_2735931 or NZ_CP004387_1_2795094_2795603 or NZ_CP004387_1_4140380_4138749 | -
rxn05325_c0: Octanoyl-[acyl-carrier protein]:malonyl-CoA C-acyltransferase(decarboxylating, oxoacyl- and enoyl-reducing) | H+ + NADH + (2E)-Octenoyl-[acp] => NAD + Octanoyl-ACP | cytosol | 2.3.1.86 | NZ_CP004387_1_1498145_1499656 or NZ_CP004387_1_2188191_2188967 or NZ_CP004387_1_2578796_2577306 or NZ_CP004387_1_4140380_4138749 | -
rxn05343_c0: Octanoyl-[acyl-carrier protein]:malonyl-[acyl-carrier-protein] C-acyltransferase (decarboxylating) | H+ + Octanoyl-ACP + Malonyl-acyl-carrierprotein- => CO2 + 3-oxodecanoyl-acp + ACP | cytosol | 2.3.1.86 | NZ_CP004387_1_1498145_1499656 or NZ_CP004387_1_1880070_1881305 or NZ_CP004387_1_2578796_2577306 or NZ_CP004387_1_2795694_2796902 or NZ_CP004387_1_4140380_4138749 | -
rxn05338_c0: (3R)-3-Hydroxydecanoyl-[acyl-carrier-protein]:NADP+ oxidoreductase | H+ + NADPH + 3-oxodecanoyl-acp => NADP + (R)-3-Hydroxydecanoyl-[acyl-carrier protein] | cytosol | 2.3.1.86 | NZ_CP004387_1_1498145_1499656 or NZ_CP004387_1_1878722_1879459 or NZ_CP004387_1_2578796_2577306 or NZ_CP004387_1_4140380_4138749 | -
rxn05333_c0: (3R)-3-Hydroxybutanoyl-[acyl-carrier-protein] hydro-lyase | (R)-3-Hydroxydecanoyl-[acyl-carrier protein] <=> H2O + (2E)-Decenoyl-[acp] | cytosol | 2.3.1.86 | NZ_CP004387_1_1498145_1499656 or NZ_CP004387_1_2578796_2577306 or NZ_CP004387_1_2736362_2735931 or NZ_CP004387_1_2795094_2795603 or NZ_CP004387_1_4140380_4138749 | -
rxn05327_c0: Decanoyl-[acyl-carrier protein]:malonyl-CoA C-acyltransferase(decarboxylating, oxoacyl- and enoyl-reducing) | H+ + NADH + (2E)-Decenoyl-[acp] => NAD + Decanoyl-ACP | cytosol | 2.3.1.86 | NZ_CP004387_1_1498145_1499656 or NZ_CP004387_1_2188191_2188967 or NZ_CP004387_1_2578796_2577306 or NZ_CP004387_1_4140380_4138749 | -
rxn05348_c0: Decanoyl-[acyl-carrier protein]:malonyl-[acyl-carrier-protein] C-acyltransferase (decarboxylating) | H+ + Decanoyl-ACP + Malonyl-acyl-carrierprotein- => CO2 + 3-oxododecanoyl-acp + ACP | cytosol | 2.3.1.86 | NZ_CP004387_1_1498145_1499656 or NZ_CP004387_1_1880070_1881305 or NZ_CP004387_1_2578796_2577306 or NZ_CP004387_1_2795694_2796902 or NZ_CP004387_1_4140380_4138749 | -
rxn05340_c0: (3R)-3-Hydroxydodecanoyl-[acyl-carrier-protein]:NADP+ oxidoreductase | NADP + D-3-Hydroxydodecanoyl-[acp] <=> H+ + NADPH + 3-oxododecanoyl-acp | cytosol | 2.3.1.86 | NZ_CP004387_1_1498145_1499656 or NZ_CP004387_1_1878722_1879459 or NZ_CP004387_1_2578796_2577306 or NZ_CP004387_1_4140380_4138749 | -
rxn05335_c0: (3R)-3-Hydroxypalmitoyl-[acyl-carrier-protein] hydro-lyase | HMA <=> H2O + (2E)-Tetradecenoyl-[acp] | cytosol | 2.3.1.86 | NZ_CP004387_1_1498145_1499656 or NZ_CP004387_1_2578796_2577306 or NZ_CP004387_1_2736362_2735931 or NZ_CP004387_1_2795094_2795603 or NZ_CP004387_1_4140380_4138749 | -
rxn05323_c0: Tetradecanoyl-[acyl-carrier protein]:malonyl-CoA C-acyltransferase(decarboxylating, oxoacyl- and enoyl-reducing) | H+ + NADH + (2E)-Tetradecenoyl-[acp] => NAD + Myristoyl-ACP | cytosol | 2.3.1.86 | NZ_CP004387_1_1498145_1499656 or NZ_CP004387_1_2188191_2188967 or NZ_CP004387_1_2578796_2577306 or NZ_CP004387_1_4140380_4138749 | -
rxn05344_c0: Tetradecanoyl-[acyl-carrier protein]:malonyl-[acyl-carrier-protein] C-acyltransferase (decarboxylating) | H+ + Myristoyl-ACP + Malonyl-acyl-carrierprotein- => CO2 + 3-oxohexadecanoyl-acp + ACP | cytosol | 2.3.1.86 | NZ_CP004387_1_1498145_1499656 or NZ_CP004387_1_1880070_1881305 or NZ_CP004387_1_2578796_2577306 or NZ_CP004387_1_2795694_2796902 or NZ_CP004387_1_4140380_4138749 | -
rxn05336_c0: (3R)-3-Hydroxypalmitoyl-[acyl-carrier-protein]:NADP+ oxidoreductase | NADP + R-3-hydroxypalmitoyl-acyl-carrierprotein- <=> H+ + NADPH + 3-oxohexadecanoyl-acp | cytosol | 2.3.1.86 | NZ_CP004387_1_1498145_1499656 or NZ_CP004387_1_1878722_1879459 or NZ_CP004387_1_2578796_2577306 or NZ_CP004387_1_4140380_4138749 | -
rxn05339_c0: (3R)-3-Hydroxybutanoyl-[acyl-carrier protein]:NADP+ oxidoreductase | NADP + (R)-3-Hydroxybutanoyl-[acyl-carrier protein] <=> H+ + NADPH + Acetoacetyl-ACP | cytosol | 2.3.1.86 | NZ_CP004387_1_1498145_1499656 or NZ_CP004387_1_1878722_1879459 or NZ_CP004387_1_2578796_2577306 or NZ_CP004387_1_4140380_4138749 | -
rxn05994_c0: acyl-[acyl-carrier-protein]:NAD+ oxidoreductase | H+ + NADH + trans-2,3-Dehydroacyl-[acyl-carrier protein] => NAD + Acyl-[acyl-carrier protein] | cytosol | 1.3.1.9 | NZ_CP004387_1_2188191_2188967 | -
rxn06698_c0: (3R)-3-Hydroxypalmitoyl-[acyl-carrier protein] hydro-lyase | R-3-hydroxypalmitoyl-acyl-carrierprotein- <=> H2O + 2-Hexadecenoyl-[acyl-carrier protein] | cytosol | 4.2.1.59, 4.2.1.58, 4.2.1.60, 4.2.1.61 | NZ_CP004387_1_2736362_2735931 or NZ_CP004387_1_2795094_2795603 | -
rxn07579_c0: rxn07579 | H+ + NADH + (2E)-Octadecenoyl-[acp] => NAD + Stearoyl-[acyl-carrier protein] | cytosol | 1.3.1.9 | NZ_CP004387_1_2188191_2188967 | -
rxn07997_c0: 3-oxoacyl-[acyl-carrier-protein] synthase (n-C12:1) | H+ + Malonyl-acyl-carrierprotein- + cis-dec-3-enoyl-[acyl-carrier protein] => CO2 + ACP + 3-oxo-cis-dodec-5-enoyl-[acyl-carrier protein] | cytosol | 2.3.1.179, 2.3.1.41 | NZ_CP004387_1_1880070_1881305 or NZ_CP004387_1_2795694_2796902 | -
rxn07987_c0: 3-oxoacyl-[acyl-carrier-protein] reductase (n-C12:1) | H+ + NADPH + 3-oxo-cis-dodec-5-enoyl-[acyl-carrier protein] <=> NADP + (R)-3-hydroxy-cis-dodec-5-enoyl-[acyl-carrier protein] | cytosol | 1.1.1.100 | NZ_CP004387_1_1878722_1879459 | -
rxn07976_c0: 3-hydroxyacyl-[acyl-carrier-protein] dehydratase (n-C12:1) | (R)-3-hydroxy-cis-dodec-5-enoyl-[acyl-carrier protein] => H2O + trans-3-cis-5-dodecenoyl-[acyl-carrier protein] | cytosol | 4.2.1.59, 4.2.1.58, 4.2.1.60, 4.2.1.61 | NZ_CP004387_1_2736362_2735931 or NZ_CP004387_1_2795094_2795603 | -
rxn08386_c0: enoyl-[acyl-carrier-protein] reductase (NADH) (n-C12:1) | H+ + NADH + trans-3-cis-5-dodecenoyl-[acyl-carrier protein] <=> NAD + cis-dodec-5-enoyl-[acyl-carrier protein] | cytosol | 1.3.1.9 | NZ_CP004387_1_2188191_2188967 | -
rxn07998_c0: 3-oxoacyl-[acyl-carrier-protein] synthase (n-C14:1) | H+ + Malonyl-acyl-carrierprotein- + cis-dodec-5-enoyl-[acyl-carrier protein] => CO2 + ACP + 3-oxo-cis-myristol-7-eoyl-[acyl-carrier protein] | cytosol | 2.3.1.179, 2.3.1.41 | NZ_CP004387_1_1880070_1881305 or NZ_CP004387_1_2795694_2796902 | -
rxn07989_c0: 3-oxoacyl-[acyl-carrier-protein] reductase (n-C14:1) | H+ + NADPH + 3-oxo-cis-myristol-7-eoyl-[acyl-carrier protein] <=> NADP + (R)-3-hydroxy-cis-myristol-7-eoyl-[acyl-carrier protein] | cytosol | 1.1.1.100 | NZ_CP004387_1_1878722_1879459 | -
rxn07977_c0: 3-hydroxyacyl-[acyl-carrier-protein] dehydratase (n-C14:1) | (R)-3-hydroxy-cis-myristol-7-eoyl-[acyl-carrier protein] => H2O + trans-3-cis-7-myristoleoyl-[acyl-carrier protein] | cytosol | 4.2.1.59, 4.2.1.58, 4.2.1.60, 4.2.1.61 | NZ_CP004387_1_2736362_2735931 or NZ_CP004387_1_2795094_2795603 | -
rxn08390_c0: enoyl-[acyl-carrier-protein] reductase (NADH) (n-C14:1) | H+ + NADH + trans-3-cis-7-myristoleoyl-[acyl-carrier protein] <=> NAD + Tetradecenoyl-ACP | cytosol | 1.3.1.9 | NZ_CP004387_1_2188191_2188967 | -
rxn08000_c0: 3-oxoacyl-[acyl-carrier-protein] synthase (n-C16:1) | H+ + Malonyl-acyl-carrierprotein- + Tetradecenoyl-ACP => CO2 + ACP + 3-oxo-cis-palm-9-eoyl-[acyl-carrier protein] | cytosol | 2.3.1.179, 2.3.1.41 | NZ_CP004387_1_1880070_1881305 or NZ_CP004387_1_2795694_2796902 | -
rxn07991_c0: 3-oxoacyl-[acyl-carrier-protein] reductase (n-C16:1) | H+ + NADPH + 3-oxo-cis-palm-9-eoyl-[acyl-carrier protein] <=> NADP + (R)-3-hydroxy-cis-palm-9-eoyl-[acyl-carrier protein] | cytosol | 1.1.1.100 | NZ_CP004387_1_1878722_1879459 | -
rxn07978_c0: 3-hydroxyacyl-[acyl-carrier-protein] dehydratase (n-C16:1) | (R)-3-hydroxy-cis-palm-9-eoyl-[acyl-carrier protein] => H2O + trans-3-cis-9-palmitoleoyl-[acyl-carrier protein] | cytosol | 4.2.1.59, 4.2.1.58, 4.2.1.60, 4.2.1.61 | NZ_CP004387_1_2736362_2735931 or NZ_CP004387_1_2795094_2795603 | -
rxn08394_c0: enoyl-[acyl-carrier-protein] reductase (NADH) (n-C16:1) | H+ + NADH + trans-3-cis-9-palmitoleoyl-[acyl-carrier protein] <=> NAD + Hexadecenoyl-ACP | cytosol | 1.3.1.9 | NZ_CP004387_1_2188191_2188967 | -
rxn08002_c0: 3-oxoacyl-[acyl-carrier-protein] synthase (n-C18:1) | H+ + Malonyl-acyl-carrierprotein- + Hexadecenoyl-ACP => CO2 + ACP + 3-oxo-cis-vacc-11-enoyl-[acyl-carrier protein] | cytosol | 2.3.1.179, 2.3.1.41 | NZ_CP004387_1_1880070_1881305 or NZ_CP004387_1_2795694_2796902 | -
rxn07993_c0: 3-oxoacyl-[acyl-carrier-protein] reductase (n-C18:1) | H+ + NADPH + 3-oxo-cis-vacc-11-enoyl-[acyl-carrier protein] <=> NADP + (R)-3-hydroxy-cis-vacc-11-enoyl-[acyl-carrier protein] | cytosol | 1.1.1.100 | NZ_CP004387_1_1878722_1879459 | -
rxn07980_c0: 3-hydroxyacyl-[acyl-carrier-protein] dehydratase (n-C18:1) | (R)-3-hydroxy-cis-vacc-11-enoyl-[acyl-carrier protein] => H2O + trans-3-cis-11-vacceoyl-[acyl-carrier protein] | cytosol | 4.2.1.59, 4.2.1.58, 4.2.1.60, 4.2.1.61 | NZ_CP004387_1_2736362_2735931 or NZ_CP004387_1_2795094_2795603 | -
rxn08398_c0: enoyl-[acyl-carrier-protein] reductase (NADH) (n-C18:1) | H+ + NADH + trans-3-cis-11-vacceoyl-[acyl-carrier protein] <=> NAD + Octadecenoyl-ACP | cytosol | 1.3.1.9 | NZ_CP004387_1_2188191_2188967 | -
rxn13667_c0: b-ketoacyl synthetase (Iso-C14:0) | 12 H+ + 8 NADPH + 4 Malonyl-acyl-carrierprotein- + Iso-C6:0 ACP => 4 H2O + 4 CO2 + 8 NADP + 4 ACP + Iso-C14:0 ACP | cytosol | 2.3.1.179, 2.3.1.41 | NZ_CP004387_1_1880070_1881305 or NZ_CP004387_1_2795694_2796902 | -
rxn13668_c0: b-ketoacyl synthetase (Iso-C15:0) | 12 H+ + 8 NADPH + 4 Malonyl-acyl-carrierprotein- + Iso-C7:0 ACP => 4 H2O + 4 CO2 + 8 NADP + 4 ACP + iso-C15:0 ACP | cytosol | 2.3.1.179, 2.3.1.41 | NZ_CP004387_1_1880070_1881305 or NZ_CP004387_1_2795694_2796902 | -
rxn13669_c0: b-ketoacyl synthetase (C15:0) | 15 H+ + 10 NADPH + 5 Malonyl-acyl-carrierprotein- + Fatty Acid (n-C5:0 ACP) => 5 H2O + 5 CO2 + 10 NADP + 5 ACP + pentadecanoyl-ACP (n-C15:0ACP) | cytosol | 2.3.1.179, 2.3.1.41 | NZ_CP004387_1_1880070_1881305 or NZ_CP004387_1_2795694_2796902 | -
rxn13671_c0: b-ketoacyl synthetase (Iso-C16:0) | 15 H+ + 10 NADPH + 5 Malonyl-acyl-carrierprotein- + Iso-C6:0 ACP => 5 H2O + 5 CO2 + 10 NADP + 5 ACP + Iso-C16:0 ACP | cytosol | 2.3.1.179, 2.3.1.41 | NZ_CP004387_1_1880070_1881305 or NZ_CP004387_1_2795694_2796902 | -
rxn13673_c0: b-ketoacyl synthetase (C17:0) | 18 H+ + 12 NADPH + 6 Malonyl-acyl-carrierprotein- + Fatty Acid (n-C5:0 ACP) => 6 H2O + 6 CO2 + 12 NADP + 6 ACP + heptadecanoyl-ACP (n-C17:0ACP) | cytosol | 2.3.1.179, 2.3.1.41 | NZ_CP004387_1_1880070_1881305 or NZ_CP004387_1_2795694_2796902 | -
rxn27984_c0: MALONYL-ACPDECARBOX-RXN | H+ + Malonyl-acyl-carrierprotein- => CO2 + Acetyl-ACP | cytosol | 2.3.1.179, 2.3.1.41 | NZ_CP004387_1_1880070_1881305 or NZ_CP004387_1_2795694_2796902 | -
rxn05347_c0: Acyl-[acyl-carrier-protein]:malonyl-[acyl-carrier-protein] C-acyltransferase (decarboxylating) | H+ + Malonyl-acyl-carrierprotein- + Acetyl-ACP => CO2 + Acetoacetyl-ACP + ACP | cytosol | 2.3.1.86 | NZ_CP004387_1_1498145_1499656 or NZ_CP004387_1_1880070_1881305 or NZ_CP004387_1_2578796_2577306 or NZ_CP004387_1_2795694_2796902 or NZ_CP004387_1_4140380_4138749 | -

Genes: NZ_CP004387_1_1498145_1499656, NZ_CP004387_1_2188191_2188967, NZ_CP004387_1_2578796_2577306, NZ_CP004387_1_4140380_4138749, NZ_CP004387_1_2736362_2735931, NZ_CP004387_1_2795094_2795603, NZ_CP004387_1_1878722_1879459, NZ_CP004387_1_1880070_1881305, NZ_CP004387_1_2795694_2796902